SRR9222312.asm1 (Gibbons-Lab/2021_microbiome_course_data): Purine and Pyrimidine Biosynthesis
Organism: an organism or community that the file does not name
29 reactions and 31 genes.
The model file names no subsystems; reactions are grouped by the subsystem or pathway that their identifiers have in BiGG, VMH, KEGG or MetaCyc, so a group may be only a fragment of its pathway.

- L-Aspartate + GTP + IMP => N6-(1,2-Dicarboxyethyl)-AMP + GDP + 2 H+ + Phosphate in the cytosol. Adenylosuccinate synthase (EC 6.3.4.4), encoded by k141_28_122.
- N6-(1,2-Dicarboxyethyl)-AMP <=> AMP + Fumarate in the cytosol. Adenylsuccinate lyase (EC 4.3.2.2), encoded by k141_5_21.
- (S)-2-[5-Amino-1-(5-phospho-D-ribosyl)imidazole-4-carboxamido]succinate <=> 5-Amino-1-(5-Phospho-D-ribosyl)imidazole-4-carboxamide + Fumarate in the cytosol. Adenylosuccinate lyase (EC 4.3.2.2), encoded by k141_5_21.
- 10-Formyltetrahydrofolate + 5-Amino-1-(5-Phospho-D-ribosyl)imidazole-4-carboxamide <=> 5-Formamido-1-(5-phospho-D-ribosyl)imidazole-4-carboxamide + 5,6,7,8-Tetrahydrofolate in the cytosol. Phosphoribosylaminoimidazolecarboxamide formyltransferase (EC 2.1.2.3), encoded by k141_5_14.
- H2O + IMP <=> 5-Formamido-1-(5-phospho-D-ribosyl)imidazole-4-carboxamide in the cytosol. IMP cyclohydrolase (EC 2.1.2.3, 3.5.4.10), encoded by k141_5_14.
- 10-Formyltetrahydrofolate + N1-(5-Phospho-D-ribosyl)glycinamide <=> N2-Formyl-N1-(5-phospho-D-ribosyl)glycinamide + H+ + 5,6,7,8-Tetrahydrofolate in the cytosol. Phosphoribosylglycinamide formyltransferase (EC 2.1.2.2), encoded by k141_26_43 or k141_5_12 or k141_5_13 or k141_5_16.
- ATP + N2-Formyl-N1-(5-phospho-D-ribosyl)glycinamide + L-Glutamine + H2O => ADP + 2-(Formamido)-N1-(5-phospho-D-ribosyl)acetamidine + L-Glutamate + 2 H+ + Phosphate in the cytosol. Phosphoribosylformylglycinamidine synthase (EC 6.3.5.3), encoded by k141_5_10.
- ATP + 2-(Formamido)-N1-(5-phospho-D-ribosyl)acetamidine => ADP + 5-amino-1-(5-phospho-D-ribosyl)imidazole + H+ + Phosphate in the cytosol. Phosphoribosylaminoimidazole synthase (EC 6.3.3.1), encoded by k141_5_12 or k141_5_16.
- 5-amino-1-(5-phospho-D-ribosyl)imidazole + ATP + Bicarbonate => 5-phosphoribosyl-5-carboxyaminoimidazole + ADP + H+ + Phosphate in the cytosol. Phosphoribosylaminoimidazole carboxylase (EC 6.3.4.18), encoded by k141_5_18.
- 5-amino-1-(5-phospho-D-ribosyl)imidazole-4-carboxylate <=> 5-phosphoribosyl-5-carboxyaminoimidazole in the cytosol. Phosphoribosylaminoimidazole carboxylase (mutase rxn) (EC 5.4.99.18), encoded by k141_5_17.
- (S)-Dihydroorotate + Fumarate => Orotate + Succinate in the cytosol. Fumarate dependent DHORD (EC 1.3.98.1), encoded by k141_21_181 or k141_27_13.
- Orotidine 5'-phosphate + Diphosphate <=> Orotate + 5-Phospho-alpha-D-ribose 1-diphosphate in the cytosol. Orotate phosphoribosyltransferase (EC 2.4.2.10), encoded by k141_21_183.
- L-Glutamine + H2O + 5-Phospho-alpha-D-ribose 1-diphosphate => L-Glutamate + Diphosphate + 5-Phospho-beta-D-ribosylamine in the cytosol. Glutamine phosphoribosyldiphosphate amidotransferase (EC 2.4.2.14), encoded by k141_5_11.
- ATP + Glycine + 5-Phospho-beta-D-ribosylamine <=> ADP + N1-(5-Phospho-D-ribosyl)glycinamide + H+ + Phosphate in the cytosol. Phosphoribosylglycinamide synthase (EC 6.3.4.13), encoded by k141_5_12 or k141_5_16.
- ATP + Formate + N1-(5-Phospho-D-ribosyl)glycinamide => ADP + N2-Formyl-N1-(5-phospho-D-ribosyl)glycinamide + H+ + Phosphate in the cytosol. GAR transformylase-T (EC 2.1.2.-), encoded by k141_5_13 or k141_5_18.
- L-Aspartate + Carbamoyl phosphate => N-Carbamoyl-L-aspartate + H+ + Phosphate in the cytosol. Aspartate carbamoyltransferase (EC 2.1.3.2), encoded by k141_27_351 or k141_27_352 or k141_27_353.
- (S)-Dihydroorotate + H2O <=> N-Carbamoyl-L-aspartate + H+ in the cytosol. Dihydroorotase (EC 3.5.2.3), encoded by k141_13_10 or k141_27_352 or k141_27_353.
- ATP + L-Glutamine + H2O + UTP => ADP + CTP + L-Glutamate + 2 H+ + Phosphate in the cytosol. CTP synthase (glutamine) (EC 6.3.4.2), encoded by k141_25_202.
- (S)-Dihydroorotate + Ubiquinone-8 => Orotate + Ubiquinol-8 in the cytosol. Dihydoorotic acid dehydrogenase (quinone8), encoded by k141_21_181.
- (S)-Dihydroorotate + Menaquinone 8 => Menaquinol 8 + Orotate in the cytosol. Dihydroorotic acid (menaquinone-8), encoded by k141_21_181 or (k141_21_180 and k141_21_181).
- (S)-Dihydroorotate + O2 => Hydrogen peroxide + Orotate in the cytosol. Dihydoorotic acid dehydrogenase  irreversible (EC 1.3.99.11), encoded by k141_27_13 or (k141_21_180 and k141_21_181).
- H2O + IMP + NAD+ => H+ + NADH + Xanthosine 5'-phosphate in the cytosol. IMP dehydrogenase (EC 1.1.1.205), encoded by k141_25_6 or k141_28_182.
- ATP + Ammonium + Xanthosine 5'-phosphate => AMP + GMP + 2 H+ + Diphosphate in the cytosol. GMP synthase (EC 6.3.5.2), encoded by k141_21_114 or k141_27_50.
- DATP + GMP <=> DADP + GDP in the cytosol. Guanylate kinase  GMPdATP (EC 2.7.4.8), encoded by k141_26_46.
- ATP + L-Glutamine + H2O + Xanthosine 5'-phosphate => AMP + L-Glutamate + GMP + 2 H+ + Diphosphate in the cytosol. GMP synthase (EC 6.3.5.2), encoded by k141_21_114 or k141_27_50.
- H+ + Orotidine 5'-phosphate => CO2 + UMP in the cytosol. Orotidine-5'-phosphate decarboxylase (EC 4.1.1.23), encoded by k141_21_182 or k141_21_183.
- 5-amino-1-(5-phospho-D-ribosyl)imidazole-4-carboxylate + L-Aspartate + ATP => (S)-2-[5-Amino-1-(5-phospho-D-ribosyl)imidazole-4-carboxamido]succinate + ADP + H+ + Phosphate in the cytosol. Phosphoribosylaminoimidazolesuccinocarboxamide synthase (EC 6.3.2.6), encoded by k141_5_9.
- Alpha-D-Ribose 5-phosphate + Uracil <=> H2O + Pseudouridine 5 phosphate in the cytosol. YUMP synthetase, encoded by k141_21_198 or k141_26_102 or k141_27_356 or (k141_25_88 and k141_26_102 and k141_27_356).
- H2O + NAD+ + Uracil <=> Barbiturate + H+ + NADH in the cytosol. MNXR70450, no gene assigned.

Genes: k141_5_21, k141_28_122, k141_5_14, k141_5_18, k141_5_17, k141_27_351, k141_27_352, k141_27_353, k141_25_202, k141_21_181, k141_21_180, k141_27_13, k141_13_10, k141_26_43, k141_5_12, k141_5_13, k141_5_16, k141_26_46, k141_5_11, k141_21_114, k141_27_50, k141_25_6, k141_28_182, k141_21_182, k141_21_183, k141_5_9, k141_5_10, k141_21_198, k141_26_102, k141_27_356, k141_25_88